Helicobacter_pylori_26695_GCF_000307795.1 (wupeng1998/PEAR): Transport, extracellular
Organism: Helicobacter pylori 26695
21 reactions and 18 genes.
The model file names no subsystems; reactions are grouped by the subsystem or pathway that their identifiers have in BiGG, VMH, KEGG or MetaCyc, so a group may be only a fragment of its pathway.

1. 2 oxoglutarate reversible transport via symport
   2-Oxoglutarate [extracellular space] + H+ [extracellular space] ⇌ 2-Oxoglutarate [cytosol] + H+ [cytosol]
   Genes: WP_001069529.1

2. L lactate reversible transport via proton symport
   H+ [extracellular space] + L-Lactate [extracellular space] ⇌ H+ [cytosol] + L-Lactate [cytosol]
   Genes: (WP_000398080.1 and WP_000398080.1) or (WP_000889036.1 and WP_000889036.1)

3. Sodium proton antiporter  HNA is 11
   H+ [extracellular space] + Sodium [cytosol] ⇌ H+ [cytosol] + Sodium [extracellular space]
   Genes: WP_001049644.1 or WP_000542869.1

4. Phosphate reversible transport via symport
   H+ [extracellular space] + Phosphate [extracellular space] ⇌ H+ [cytosol] + Phosphate [cytosol]
   Genes: WP_000403632.1

5. L proline reversible transport via proton symport
   H+ [extracellular space] + L-Proline [extracellular space] ⇌ H+ [cytosol] + L-Proline [cytosol]
   Genes: WP_000510269.1 or WP_042960818.1

6. PROt4 LPAREN 2 RPAREN r
   2 Sodium [extracellular space] + L-Proline [extracellular space] ⇌ 2 Sodium [cytosol] + L-Proline [cytosol]
   Genes: WP_000510269.1

7. Urea reversible transport via proton symport  2 H
   2 H+ [extracellular space] + Urea [extracellular space] ⇌ 2 H+ [cytosol] + Urea [cytosol]
   Genes: WP_000901247.1

8. D-glucose transport in via proton symport
   D-Glucose [extracellular space] + 2 H+ [extracellular space] ⇌ D-Glucose [cytosol] + 2 H+ [cytosol]
   Genes: WP_001174195.1

9. L alanine reversible transport via proton symport
   L-Alanine [extracellular space] + H+ [extracellular space] ⇌ L-Alanine [cytosol] + H+ [cytosol]
   Genes: WP_000447623.1

10. Alanine transport (Na, H coupled)
   L-Alanine [extracellular space] + H+ [cytosol] + 2 Sodium [extracellular space] ⇌ L-Alanine [cytosol] + H+ [extracellular space] + 2 Sodium [cytosol]
   Genes: WP_000447623.1

11. L arganine reversible transport via proton symport
   L-Arginine [extracellular space] + H+ [extracellular space] ⇌ L-Arginine [cytosol] + H+ [cytosol]
   Genes: WP_015056076.1

12. Orntithine reversible transport in via proton symport
   H+ [extracellular space] + Ornithine [extracellular space] ⇌ H+ [cytosol] + Ornithine [cytosol]
   Genes: WP_015056076.1

13. Succinate transport via proton symport
   H+ [extracellular space] + Succinate [extracellular space] ⇌ H+ [cytosol] + Succinate [cytosol]
   Genes: WP_000227192.1

14. Glycolate transport via proton symport, reversible
   Glycolate [extracellular space] + H+ [extracellular space] ⇌ Glycolate [cytosol] + H+ [cytosol]
   Genes: WP_000889036.1 and WP_000889036.1

15. ABUTt4 LPAREN 2 RPAREN r
   4-Aminobutanoate [extracellular space] + 2 Sodium [extracellular space] ⇌ 4-Aminobutanoate [cytosol] + 2 Sodium [cytosol]
   Genes: WP_000526632.1

16. D-galactose transport  via proton symport
   D-Galactose [extracellular space] + 2 H+ [extracellular space] ⇌ D-Galactose [cytosol] + 2 H+ [cytosol]
   Genes: WP_001174195.1

17. ATP-binding Cassette (ABC) TCDB:3.A.1.208.15
   ATP [cytosol] + Reduced glutathione [cytosol] + H2O [cytosol] → ADP [cytosol] + Reduced glutathione [extracellular space] + H+ [cytosol] + Phosphate [cytosol]
   Genes: WP_000259757.1 and WP_001862939.1

18. Sulfate transport, extracellular
   2 H+ [cytosol] + Sulfate [cytosol] ⇌ 2 H+ [extracellular space] + Sulfate [extracellular space]
   Genes: WP_001863018.1

19. Glycine reversible transport via proton symport
   Glycine [extracellular space] + H+ [extracellular space] ⇌ Glycine [cytosol] + H+ [cytosol]
   Genes: WP_000447623.1

20. Glycine secretion via secretory vesicle (ATP driven)
   ATP [cytosol] + 3 Glycine [cytosol] + H2O [cytosol] → ADP [cytosol] + 3 Glycine [extracellular space] + H+ [cytosol] + Phosphate [cytosol]
   Genes: WP_000111351.1

21. Transport of Glycine into the cell coupled with co-transport with Sodium and counter transport with proton by SNAT5 transporter.
   Glycine [extracellular space] + H+ [cytosol] + Sodium [extracellular space] ⇌ Glycine [cytosol] + H+ [extracellular space] + Sodium [cytosol]
   Genes: WP_000447623.1